Lactobacillus plantarum strain FlyG2.1.8 (Tjmoutinho/Lactobacillus), a genome-scale metabolic model of Lactiplantibacillus plantarum: subsystems with one or two reactions
The model file names no subsystems; reactions are grouped by the subsystem or pathway that their identifiers have in BiGG, VMH, KEGG or MetaCyc, so a group may be only a fragment of its pathway.

Biosynthesis of siderophore group nonribosomal peptides
1. Isochorismate pyruvate-hydrolase, EC 3.3.2.1
   H2O + Isochorismate -> Pyruvate + 2,3-Dihydroxy-2,3-dihydrobenzoate  (cytosol)
   Genes: 1590_._603_._peg_._375

Limonene and pinene degradation
1. trans-2-Methyl-5-isopropylhexa-2,5-dienal dehydrogenase, EC 1.2.1.-
   H2O + NAD + trans-2-Methyl-5-isopropylhexa-2,5-dienal <-> NADH + 2 H+ + trans-2-Methyl-5-isopropylhexa-2,5-dienoic acid  (cytosol)
   Genes: 1590_._603_._peg_._1043
2. cis-2-Methyl-5-isopropylhexa-2,5-dienal dehydrogenase, EC 1.2.1.-
   H2O + NAD + cis-2-Methyl-5-isopropylhexa-2,5-dienal <-> NADH + 2 H+ + cis-2-Methyl-5-isopropylhexa-2,5-dienoic acid  (cytosol)
   Genes: 1590_._603_._peg_._1043

S-adenosyl-L-methionine cycle I
1. S-ribosylhomocysteine lyase, EC 4.4.1.21
   S-Ribosylhomocysteine -> Homocysteine + 4-5-dihydroxy-2-3-pentanedione  (cytosol)
   Genes: 1590_._603_._peg_._2021

superpathway of purines degradation in plants
1. Guanosine aminohydrolase, EC 3.5.4.15
   H2O + H+ + Guanosine <-> NH3 + Xanthosine  (cytosol)
   Genes: 1590_._603_._peg_._1025

homospermidine biosynthesis
1. Spermidine:putrescine 4-aminobutyltransferase (propane-1,3-diamine-forming), EC 2.5.1.44, 2.5.1.45
   Putrescine + Spermidine <-> 1,3-Propanediamine + Homospermidine  (cytosol)
   Genes: 1590_._603_._peg_._2959

(aminomethyl)phosphonate degradation
1. diphosphate phosphohydrolase, EC 3.6.1.1
   H2O + PPi -> 2 Phosphate + H+  (cytosol)
   Genes: 1590_._603_._peg_._209

Tropane, piperidine and pyridine alkaloid biosynthesis
1. Putrescine:putrescine 4-aminobutyltransferase (ammonia-forming), EC 2.5.1.44
   2 Putrescine <-> NH3 + Homospermidine  (cytosol)
   Genes: 1590_._603_._peg_._2959

Ascorbate and aldarate metabolism
1. galactarate hydro-lyase (5-dehydro-4-deoxy-D-glucarate-forming), EC 4.2.1.42
   D-Mucic acid -> H2O + 5-Dehydro-4-deoxy-D-glucarate  (cytosol)
   Genes: 1590_._603_._peg_._1177 or 1590_._603_._peg_._1186 or 1590_._603_._peg_._1190
2. rxn07493, EC 2.7.7.-, 2.7.7.69
   Phosphate + H+ + GDP-L-galactose <-> GDP + L-Galactose 1-phosphate  (cytosol)
   Genes: 1590_._603_._peg_._179

2-deoxy-D-glucose 6-phosphate degradation
1. 2-deoxy-D-gluconate 3-dehydrogenase, EC 1.1.1.125
   NAD + 2-Deoxy-D-gluconate <-> NADH + H+ + 3-Dehydro-2-deoxy-D-gluconate  (cytosol)
   Genes: 1590_._603_._peg_._2643

Inositol phosphate metabolism
1. 1D-myo-Inositol 1-phosphate phosphohydrolase, EC 3.1.3.25
   H2O + Inositol 1-phosphate -> Phosphate + L-Inositol  (cytosol)
   Genes: 1590_._603_._peg_._580
2. 1D-myo-Inositol 4-phosphate phosphohydrolase, EC 3.1.3.25
   H2O + Inositol 4-phosphate -> Phosphate + L-Inositol  (cytosol)
   Genes: 1590_._603_._peg_._580

pyruvate fermentation to opines
1. N-(D-1-carboxyethyl)-beta-alanine:NAD+ oxidoreductase (beta-alanine-forming), EC 1.5.1.26
   H2O + NAD + beta-Alanopine <-> NADH + Pyruvate + H+ + beta-Alanine  (cytosol)
   Genes: 1590_._603_._peg_._183

L-proline biosynthesis II (from arginine)
1. L-Citrulline N5-carbamoyldihydrolase, EC 3.5.1.20
   H2O + 2 H+ + Citrulline <-> CO2 + NH3 + Ornithine  (cytosol)
   Genes: 1590_._603_._peg_._1044 or 1590_._603_._peg_._1506 or 1590_._603_._peg_._1705 or 1590_._603_._peg_._2677

poly(ribitol phosphate) wall teichoic acid biosynthesis I (B. subtilis)
1. UDP-N-acetyl-D-mannosamine:N-acetyl-beta-D-glucosaminyldiphosphoundecaprenol beta-1,4-N-acetylmannosaminyltransferase, EC 2.4.1.187
   UDP-N-acetyl-D-mannosamine + Undecaprenyl diphospho N-acetyl-glucosamine <-> UDP + N-Acetyl-beta-D-mannosaminyl-1,4-N-acetyl-D- glucosaminyldiphosphoundecaprenol  (cytosol)
   Genes: 1590_._603_._peg_._1876

fructan biosynthesis
1. sucrose:sucrose 1'-beta-D-fructosyltransferase, EC 2.4.1.99
   2 Sucrose <-> D-Glucose + 1F-beta-D-Fructosylsucrose  (cytosol)
   Genes: 1590_._603_._peg_._1877 or 1590_._603_._peg_._3077

glycerol degradation I
1. glycerol transport in/out via diffusion reversible
   Glycerol [cytosol] <-> Glycerol [extracellular]
   Genes: 1590_._603_._peg_._1203 or 1590_._603_._peg_._1222 or 1590_._603_._peg_._1409 or 1590_._603_._peg_._1468 or 1590_._603_._peg_._2583

citrate lyase activation
1. ATP:3'-dephospho-CoA 5-triphosphoribosyltransferase, EC 2.4.2.52, 2.7.8.25
   ATP + Dephospho-CoA <-> Adenine + 2'-(5''-triphosphoribosyl)-3'-dephospho-CoA  (cytosol)
   Genes: 1590_._603_._peg_._2818

Clavulanic acid biosynthesis
1. rxn03762, EC 2.5.1.66
   L-Arginine + Glyceraldehyde3-phosphate <-> Phosphate + H+ + L-N2-(2-Carboxyethyl)arginine  (cytosol)
   Genes: 1590_._603_._peg_._2806 or 1590_._603_._peg_._860 or 1590_._603_._peg_._861

Synthesis and degradation of ketone bodies
1. acetyl-CoA:acetoacetyl-CoA C-acetyltransferase (thioester-hydrolysing, carboxymethyl-forming), EC 2.3.3.10, 4.1.3.5
   H2O + Acetyl-CoA + Acetoacetyl-CoA -> CoA + H+ + HMG-CoA  (cytosol)
   Genes: 1590_._603_._peg_._8

Arachidonic acid metabolism
1. Glutathione: 15-HPETE oxidoreductase, EC 1.11.1.9
   2 GSH + 15(S)-HPETE <-> H2O + Oxidized glutathione + 15(S)-HETE  (cytosol)
   Genes: 1590_._603_._peg_._1363
2. Glutathione: 5-HPETE oxidoreductase, EC 1.11.1.9
   2 GSH + 5(S)-HPETE <-> H2O + Oxidized glutathione + 5-HETE  (cytosol)
   Genes: 1590_._603_._peg_._1363

Ether lipid metabolism
1. rxn07261, EC 2.7.8.1
   CMP + 2 H+ + Plasmenylethanolamine <-> CDPethanolamine + 1-Alkenyl-2-acylglycerol  (cytosol)
   Genes: 1590_._603_._peg_._990
2. CDPethanolamine:1-alkyl-2-acylglycerol ethanolaminephosphotransferase, EC 2.7.8.1
   CDPethanolamine + 1-Alkyl-2-acylglycerol <-> CMP + 2 H+ + 1-Alkyl-2-acylglycerophosphoethanolamine  (cytosol)
   Genes: 1590_._603_._peg_._990

Lipoic acid metabolism
1. ATP:lipoate adenylyltransferase, EC 2.7.7.63
   ATP + Lipoate <-> PPi + Lipoyl-AMP  (cytosol)
   Genes: 1590_._603_._peg_._2966 or 1590_._603_._peg_._3042

succinoglycan biosynthesis
1. UDP galactose:undecaprenyl-phosphate galactose phosphotransferase, EC 2.7.8.6
   UDP-galactose + Undecaprenylphosphate <-> UMP + alpha-D-Galactosyl-diphosphoundecaprenol  (cytosol)
   Genes: 1590_._603_._peg_._1181 or 1590_._603_._peg_._621 or 1590_._603_._peg_._766

Polycyclic aromatic hydrocarbon degradation
1. rxn03921, EC 1.2.1.-
   H2O + NAD + 1-Hydroxy-2-naphthaldehyde <-> NADH + 2 H+ + 1-Hydroxy-2-naphthoate  (cytosol)
   Genes: 1590_._603_._peg_._1043
2. 2-formylbenzoate:NAD+ oxidoreductase, EC 1.2.1.78
   H2O + NAD + o-Formylbenzoic acid <-> NADH + 2 H+ + Phthalate  (cytosol)
   Genes: 1590_._603_._peg_._1043

Chloroalkane and chloroalkene degradation
1. trans-3-Chloro-2-propene-1-ol:NAD+ oxidoreductase, EC 1.1.1.1
   NAD + trans-3-Chloro-2-propene-1-ol <-> NADH + H+ + 3-Chloroallyl aldehyde  (cytosol)
   Genes: 1590_._603_._peg_._1268 or 1590_._603_._peg_._1583 or 1590_._603_._peg_._2345 or 1590_._603_._peg_._2513 or 1590_._603_._peg_._369
2. cis-3-Chloro-2-propene-1-ol:NAD+ oxidoreductase, EC 1.1.1.1
   NAD + cis-3-Chloro-2-propene-1-ol <-> NADH + H+ + cis-3-Chloroallyl aldehyde  (cytosol)
   Genes: 1590_._603_._peg_._1268 or 1590_._603_._peg_._1583 or 1590_._603_._peg_._2345 or 1590_._603_._peg_._2513 or 1590_._603_._peg_._369

Flavone and flavonol biosynthesis
1. S-Adenosyl-L-methionine:5,7,4'-trihydroxyflavone 4'-O-methyltransferase, EC 2.1.1.75
   S-Adenosyl-L-methionine + Apigenin <-> S-Adenosyl-homocysteine + H+ + Acacetin  (cytosol)
   Genes: 1590_._603_._peg_._3232 or 1590_._603_._peg_._334

Butanoate metabolism
1. (R)-Acetoin racemase, EC 5.1.2.4
   ACTN <-> (S)-Acetoin  (cytosol)
   Genes: 1590_._603_._peg_._408

rubber biosynthesis
1. Farnesyl diphosphate:Isopentenyl diphosphate farnesyl cistransferase, EC 2.5.1.-
   Isopentenyldiphosphate + Farnesyldiphosphate -> PPi + H+ + trans,trans,cis-Geranylgeranyl diphosphate  (cytosol)
   Genes: 1590_._603_._peg_._23

Nitrogen metabolism
1. nitrite:NADP+ oxidoreductase, EC 1.7.1.2, 1.7.1.3
   H2O + NADP + Nitrite <-> NADPH + H+ + Nitrate  (cytosol)
   Genes: 1590_._603_._peg_._3319

sophoraflavanone G biosynthesis
1. dimethylallyl-diphosphate:leachianone-G 2''-dimethylallyltransferase, EC 2.5.1.71
   DMAPP + Leachianone G <-> PPi + H+ + Sophoraflavanone G  (cytosol)
   Genes: 1590_._603_._peg_._450

galactitol degradation
1. galactitol-1-phosphate:NAD+ oxidoreductase, EC 1.1.1.251
   NAD + Galactitol 1-phosphate <-> NADH + L-Tagatose 6-phosphate  (cytosol)
   Genes: 1590_._603_._peg_._2686

glycerol degradation V
1. Phosphoenolpyruvate:glycerone phosphotransferase, EC 2.7.1.121
   Phosphoenolpyruvate + Glycerone <-> Pyruvate + Glycerone-phosphate  (cytosol)
   Genes: 1590_._603_._peg_._1410 or 1590_._603_._peg_._1410 or 1590_._603_._peg_._1411 or (1590_._603_._peg_._1412 or 1590_._603_._peg_._1413)

Fatty Acid Degradation
1. primary_alcohol:NAD+ oxidoreductase, EC 1.1.1.1, 1.1.1.71
   NAD + 1-Alcohol <-> NADH + H+ + RCHO  (cytosol)
   Genes: 1590_._603_._peg_._1268 or 1590_._603_._peg_._1583 or 1590_._603_._peg_._2345 or 1590_._603_._peg_._2513 or 1590_._603_._peg_._369
2. Acetyl-CoA:acetyl-CoA C-acetyltransferase, EC 2.3.1.9
   2 Acetyl-CoA -> CoA + Acetoacetyl-CoA  (cytosol)

heterolactic fermentation
1. rxn11040, EC 1.1.1.343, 1.1.1.44
   NAD + 6-Phospho-D-gluconate <-> NADH + CO2 + D-Ribulose5-phosphate  (cytosol)
   Genes: 1590_._603_._peg_._546 or 1590_._603_._peg_._787

ATP biosynthesis
1. F(1)-ATPase, EC 3.6.3.14, 7.1.2.2
   ADP [cytosol] + Phosphate [cytosol] + 4 H+ [extracellular] <-> H2O [cytosol] + ATP [cytosol] + 3 H+ [cytosol]
   Genes: 1590_._603_._peg_._2807 and 1590_._603_._peg_._2808 and 1590_._603_._peg_._2809 and 1590_._603_._peg_._2810

D-Alanine metabolism
1. alanine racemase, EC 5.1.1.1
   L-Alanine <-> D-Alanine  (cytosol)
   Genes: 1590_._603_._peg_._847 or 1590_._603_._peg_._530
2. D-AlanineD-Alanine ligase (ADP-forming), EC 6.3.2.4
   ATP + 2 D-Alanine -> ADP + Phosphate + H+ + Ala-Ala  (cytosol)

Citrate cycle (TCA cycle)
1. (S)-malate hydro-lyase (fumarate-forming), EC 4.2.1.2
   L-Malate <-> H2O + Fumarate  (cytosol)
   Genes: 1590_._603_._peg_._2949

Lipopolysaccharide biosynthesis
1. CTP:3-deoxy-D-manno-octulosonate cytidylyltransferase, EC 2.7.7.38
   CTP + KDO -> PPi + H+ + CMP-KDO  (cytosol)
   Genes: 1590_._603_._peg_._24

superpathway of methylglyoxal degradation
1. D-lactate dehydrogenase, EC 1.1.-.-, 1.1.2.4, 1.1.5.-
   D-Lactate + Ubiquinone-8 -> Pyruvate + Ubiquinol-8  (cytosol)
   Genes: 1590_._603_._peg_._17 or 1590_._603_._peg_._2113

aerobic respiration I (cytochrome c)
1. dihydronicotinamide adenine dinucleotide-coenzyme Q reductase, EC 1.6.5.2, 1.6.5.3, 1.6.5.9
   NADH + H+ + Ubiquinone-8 -> NAD + Ubiquinol-8  (cytosol)
   Genes: 1590_._603_._peg_._1285

dibenzothiophene desulfurization
1. 2'-hydroxybiphenyl-2-sulfinate sulfohydrolase, EC 3.13.1.3
   H2O + 2'-Hydroxybiphenyl-2-sulfinate <-> Sulfite + 2-Biphenylol  (cytosol)
   Genes: 1590_._603_._peg_._1388 or 1590_._603_._peg_._1391 or 1590_._603_._peg_._1406

lactose degradation II
1. 3-Ketolactose galactohydrolase, EC 3.2.1.23
   H2O + 3-Ketolactose <-> beta-D-Glucose + 3-Keto-beta-D-galactose  (cytosol)
   Genes: 1590_._603_._peg_._2613

Carotenoid biosynthesis
1. violaxanthin-neoxanthin isomerase (epoxide-opening), EC 5.3.99.9
   Violaxanthin <-> Neoxanthin  (cytosol)
   Genes: 1590_._603_._peg_._1903 or 1590_._603_._peg_._3228
2. violaxanthin-neoxanthin isomerase (epoxide-opening), EC 5.3.99.9
   9'-cis-Neoxanthin <-> 9-cis-Violaxanthin  (cytosol)
   Genes: 1590_._603_._peg_._1903 or 1590_._603_._peg_._3228

Cyanoamino acid metabolism
1. (Z)-phenylacetaldehyde-oxime hydro-lyase, EC 4.99.1.7
   (Z)-Phenylacetaldehyde oxime <-> H2O + Benzyl cyanide  (cytosol)
   Genes: 1590_._603_._peg_._847

ophiobolin F biosynthesis
1. geranylgeranyl-diphosphate:isopentenyl-diphosphate transtransferase, EC 2.5.1.81
   Isopentenyldiphosphate + Geranylgeranyl diphosphate -> PPi + H+ + pendp  (cytosol)
   Genes: 1590_._603_._peg_._669 or 1590_._603_._peg_._668

Fatty acid elongation
1. Palmitoyl-CoA hydrolase, EC 3.1.2.2, 3.1.2.22
   H2O + Palmitoyl-CoA <-> CoA + H+ + Palmitate  (cytosol)
   Genes: 1590_._603_._peg_._2339

Metabolism of xenobiotics by cytochrome P450
1. Trichloroethanol:NAD+ oxidoreductase, EC 1.1.1.1
   NADH + H+ + Chloral hydrate <-> H2O + NAD + Trichloroethanol  (cytosol)
   Genes: 1590_._603_._peg_._1268 or 1590_._603_._peg_._1583 or 1590_._603_._peg_._2345 or 1590_._603_._peg_._2513 or 1590_._603_._peg_._369

Glycosphingolipid biosynthesis - ganglio series
1. CMP-N-acetylneuraminate:alpha-N-acetylneuraminyl-2,3-beta-D-galactoside alpha-2,8-N-acetylneuraminyltransferase, EC 2.4.99.8
   CMP-N-acetylneuraminate + GM3 <-> CMP + H+ + GD3  (cytosol)
   Genes: 1590_._603_._peg_._427
2. D-Galactosyl-N-acetyl-D-galactosaminyl-(N-acetylneuraminyl)-D- galactosyl-D-glucosylceramide galactohydrolase, EC 3.2.1.23
   H2O + GM1 <-> Galactose + GM2  (cytosol)
   Genes: 1590_._603_._peg_._2613

Benzoate degradation
1. 4-Carboxymuconolactone carboxy-lyase, EC 4.1.1.44
   H+ + 4-Carboxymuconolactone -> CO2 + 3-oxoadipate-enol-lactone  (cytosol)
   Genes: 1590_._603_._peg_._2532
2. 4-hydroxybenzoate,NADPH:oxygen oxidoreductase (1-hydroxylating, decarboxylating), EC 1.14.13.64
   H2O + NADP + CO2 + Quinol -> NADPH + O2 + 2 H+ + 4-Hydroxybenzoate  (cytosol)

L-methionine salvage from L-homocysteine
1. S-methylmethionine homocysteine transmethylase, EC 2.1.1.10
   Homocysteine + S-Methyl-L-methionine <-> 2 L-Methionine + H+  (cytosol)
   Genes: 1590_._603_._peg_._3213

Zeatin biosynthesis
1. 2-Isopentenyl-diphosphate:ATP delta2-isopentenyltransferase, EC 2.5.1.-, 2.5.1.112
   ATP + DMAPP <-> PPi + H+ + Isopentenyl-ATP  (cytosol)
   Genes: 1590_._603_._peg_._3341
2. 2-Isopentenyl-diphosphate:ADP delta2-isopentenyltransferase, EC 2.5.1.-, 2.5.1.112
   ADP + DMAPP <-> PPi + H+ + Isopentenyl-ADP  (cytosol)
   Genes: 1590_._603_._peg_._3341

L-lysine biosynthesis V
1. rxn04658, EC 1.2.1.-
   NADPH + H+ + N2-Acetyl-L-aminoadipyl-delta-phosphate -> NADP + Phosphate + N2-Acetyl-L-aminoadipate semialdehyde  (cytosol)
   Genes: 1590_._603_._peg_._1043

Sesquiterpenoid and triterpenoid biosynthesis
1. (2E,6E)-farnesyl-diphosphate lyase [(3E,6E)-alpha-farnesene-forming], EC 4.2.3.46
   Farnesyldiphosphate <-> PPi + H+ + alpha-Farnesene  (cytosol)
   Genes: 1590_._603_._peg_._37

Drug metabolism - other enzymes
1. 5-fluorouridine monophosphate:diphosphate phospho-alpha-D-ribosyl-transferase, EC 2.4.2.10
   PRPP + 5-FU <-> PPi + 5-Fluorouridine monophosphate  (cytosol)
   Genes: 1590_._603_._peg_._3032 or 1590_._603_._peg_._3033
2. 5'-deoxy-5-fluorocytidine aminohydrolase, EC 3.5.4.5
   H2O + H+ + 5'-Deoxy-5-fluorocytidine <-> NH3 + Doxifluridine  (cytosol)
   Genes: 1590_._603_._peg_._430

Styrene degradation
1. AMID5, EC 3.5.1.4
   H2O + Acrylamide -> NH3 + Acrylate  (cytosol)
   Genes: 1590_._603_._peg_._917

C5-Branched dibasic acid metabolism
1. methyloxaloacetate carboxy-lyase (2-oxobutanoate-forming), EC 4.1.1.3
   CO2 + 2-Oxobutyrate <-> H+ + Methyloxaloacetate  (cytosol)
   Genes: 1590_._603_._peg_._301

Tyrosine metabolism
1. 4-Hydroxyphenylpyruvate:oxygen oxidoreductase (decarboxylating), EC 1.2.3.13
   O2 + 2 p-hydroxyphenylpyruvate <-> 2 CO2 + 2 4-Hydroxyphenylacetate  (cytosol)
   Genes: 1590_._603_._peg_._2091 or 1590_._603_._peg_._2093 or 1590_._603_._peg_._2714 or 1590_._603_._peg_._2716 or 1590_._603_._peg_._2955
2. 3,4-Dihydroxyphenylethyleneglycol:NAD+ oxidoreductase, EC 1.1.1.1
   NAD + 3,4-Dihydroxyphenylethyleneglycol <-> NADH + H+ + 3,4-Dihydroxymandelaldehyde  (cytosol)
   Genes: 1590_._603_._peg_._1268 or 1590_._603_._peg_._1583 or 1590_._603_._peg_._2345 or 1590_._603_._peg_._2513 or 1590_._603_._peg_._369

sedoheptulose bisphosphate bypass
1. ATP:Sedoheptulose 7-phosphate 1-phosphotransferase, EC 2.7.1.11
   ATP + Sedoheptulose7-phosphate <-> ADP + H+ + Sedoheptulose 1,7-bisphosphate  (cytosol)
   Genes: 1590_._603_._peg_._156 or (1590_._603_._peg_._3190 or 1590_._603_._peg_._714)

pentose phosphate pathway (oxidative branch) I
1. D-glucose-6-phosphate:NADP+ 1-oxidoreductase, EC 1.1.1.363, 1.1.1.49
   NADP + D-glucose-6-phosphate <-> NADPH + H+ + 6-phospho-D-glucono-1-5-lactone  (cytosol)
   Genes: 1590_._603_._peg_._2996

superpathway of pentose and pentitol degradation
1. D-Arabinonate hydro-lyase, EC 4.2.1.5
   D-Arabinonate <-> H2O + 2-Dehydro-3-deoxy-D-xylonate  (cytosol)
   Genes: 1590_._603_._peg_._1439 or 1590_._603_._peg_._1440

enterobacterial common antigen biosynthesis
1. UDP-N-acetyl-D-glucosamine:undecaprenyl-phosphate N-acetyl-D-glucosamine phosphotransferase, EC 2.7.8.33
   UDP-N-acetylglucosamine + Undecaprenylphosphate -> UMP + Undecaprenyl diphospho N-acetyl-glucosamine  (cytosol)

L-leucine degradation I
1. 4-methyl-2-oxopentanoate:NAD+ oxidoreductase (CoA-mehtylpropanoylating), EC 1.2.1.25
   NAD + CoA + 4MOP -> NADH + CO2 + Isovaleryl-CoA  (cytosol)

superpathway of ergosterol biosynthesis I
1. Squalene synthase, EC 2.5.1.21
   NADP + 2 PPi + H+ + Supraene -> NADPH + 2 Farnesyldiphosphate  (cytosol)

L-isoleucine degradation I
1. (S)-3-methyl-2-oxopentanoate:NAD+ 2-oxidoreductase (CoA-methylbutanoylating), EC 1.2.1.-, 1.2.1.25
   NAD + CoA + 3MOP -> NADH + CO2 + 2-Methylbutyryl-CoA  (cytosol)